Citrate cycle (TCA cycle) in Nostoc sp. PCC 7107
Subsystem of Nostoc_sp__PCC_7107_net_KBase_model (jackmeersman/ComputationalBiologyResearch), a genome-scale metabolic model of Nostoc sp. PCC 7107. It holds 8 reactions and 9 genes.
The model file names no subsystems; reactions are grouped by the subsystem or pathway that their identifiers have in BiGG, VMH, KEGG or MetaCyc, so a group may be only a fragment of its pathway.

1. (S)-malate:NAD+ oxidoreductase, EC 1.1.1.299, 1.1.1.37
   NAD + L-Malate ⇌ NADH + Oxaloacetate + H+  (cytosol_0)
   Genes: ((kb|g.26316.CDS.402)) or ((kb|g.26316.CDS.402))

2. acetyl CoA oxaloacetate C acetyltransferase thioester hydrolysing, EC 2.3.3.1, 2.3.3.16, 2.3.3.3
   H2O + Acetyl-CoA + Oxaloacetate → CoA + H+ + Citrate  (cytosol_0)
   Genes: ((kb|g.26316.CDS.4380)) or ((kb|g.26316.CDS.4599 or kb|g.26316.CDS.4258))

3. citrate hydro lyase cis aconitate forming, EC 4.2.1.3, 4.2.1.4
   Citrate ⇌ H2O + cis-Aconitate  (cytosol_0)
   Genes: kb|g.26316.CDS.1975

4. isocitrate hydro lyase cis aconitate forming, EC 4.2.1.3
   Isocitrate ⇌ H2O + cis-Aconitate  (cytosol_0)
   Genes: kb|g.26316.CDS.1975

5. Succinate:CoA ligase (ADP-forming), EC 6.2.1.5
   ATP + CoA + Succinate ⇌ ADP + Phosphate + Succinyl-CoA  (cytosol_0)
   Genes: (kb|g.26316.CDS.2869) and (kb|g.26316.CDS.2984)

6. S malate hydro lyase fumarate forming, EC 4.2.1.2
   L-Malate ⇌ H2O + Fumarate  (cytosol_0)
   Genes: kb|g.26316.CDS.5525

7. Isocitrate:NADP+ oxidoreductase (decarboxylating), EC 1.1.1.42
   NADP + Isocitrate ⇌ NADPH + H+ + Oxalosuccinate  (cytosol_0)
   Genes: kb|g.26316.CDS.2830

8. oxalosuccinate carboxy lyase 2 oxoglutarate forming, EC 1.1.1.42, 4.1.1.-
   H+ + Oxalosuccinate → CO2 + 2-Oxoglutarate  (cytosol_0)
   Genes: kb|g.26316.CDS.2830